KBase model GCF_000210915.2: Exchange and demand reactions
Organism: Halobacteriovorax marinus SJ
58 reactions.

Boundary reactions, extracellular space, leaves the system: CO2; Gly-Gln; Succinate; Vitamin B12r; Fumarate; Gly-Tyr; Gly-Phe; ala-L-asp-L; Gly-Cys; ala-L-glu-L; Gly-Leu; L-Lysine; L-Isoleucine; Hg2+; gly-glu-L; met-L-ala-L; 2-Oxoglutarate; Ala-His; Gly-Met; Choline; L-Leucine; Cys-Gly; ala-L-Thr-L; L-Malate; Fe(III)dicitrate; Ala-Gln; Cd2+; L-Valine; Cbl; L-alanylglycine; Ala-Leu; gly-pro-L; gly-asn-L; L-Glutamate; gly-asp-L; Vitamin B12; Pb; Citrate; L-Proline.

Boundary reactions, extracellular space, both ways: Fe2+; Co2+; Zn2+; Mg; Mn2+; Cl-; fe3; D-Glucose; NH3; Na+; Phosphate; Ca2+; K+; O2; H+; H2O; Cu2+; Sulfate.

Boundary reactions, cytosol, leaves the system: Biomass.